One subsystem of AGORA 1.03 Clostridium symbiosum ATCC 14940, a genome-scale metabolic model of Clostridium symbiosum ATCC 14940: 54 reactions and 29 genes.

reaction | equation | compartment | EC | gene rule | PMID
R07384 | CMP + 2 proton + Plasmenylethanolamine ⇌ 1-Alkenyl-2-acylglycerol + CDP-ethanolamine(1-) | cytosol | - | g.215864.CDS.2816 | -
CDP-glycerol polyglycerophosphate glycerophosphotransferase | N-Acetyl-beta-D-mannosaminyl-1,4-N-acetyl-D- glucosaminyldiphosphoundecaprenol + 45 CDPglycerol ⇌ 45 CMP + 45 proton + Prenol-45n teichoic acid | cytosol | - | unknown gene and (g.215864.CDS.815 or g.215864.CDS.2391) | -
D-alanine-polyphosphoribitol ligase | 45 D-alanine + 45 ATP + Prenol-45n teichoic acid → 45 AMP + 45 Water + 45 Diphosphate + Prenol-45n teichoic acid-alanine substituted | cytosol | - | unknown gene | -
Teichoic acid D-alanine substituted export | Peptidoglycan polymer (n-1 subunits) + Prenol-45n teichoic acid-alanine substituted ⇌ glycerol teichoic acid (n=45), linked, D-ala substituted + Undecaprenyl phosphate | cytosol | - | g.215864.CDS.2730 and g.215864.CDS.35 | -
UDP-N-acetylglucosamine:undecaprenylphosphate N-acetylglucosamine -1-phosphate transferase | UDP-N-acetyl-alpha-D-glucosamine(2-) + Undecaprenyl phosphate → UMP + Undecaprenyl diphospho N-acetyl-glucosamine | cytosol | - | unknown gene | -
Minor teichoic acid synthesis (n=30) | Water + 30 UDP-N-acetyl-D-galactosamine(2-) + 30 UDPglucose ⇌ minor teichoic acid (acetylgalactosamine glucose phosphate, n=30) + 30 UDP + 30 UMP | cytosol | - | g.215864.CDS.868 | -
phospho-N-acetylmuramoyl-pentapeptide-transferase (gamma-glutamate) | UDP-N-acetylmuramoyl-L-alanyl-gamma-D-glutamyl-L-lysyl-D-alanyl-D-alanine + Undecaprenyl phosphate → Undecaprenyl-diphospho-N-acetylmuramoyl-L-alanyl-gamma-D-glutamyl-L-lysyl-D-alanyl-D-alanine + UMP | cytosol | 2.7.8.13 | g.215864.CDS.2816 | -
UDP-N-acetylglucosamine-N-acetylmuramyl-(pentapeptide)pyrophosphoryl-undecaprenol N-acetylglucosamine transferase | Undecaprenyl-diphospho-N-acetylmuramoyl-L-alanyl-gamma-D-glutamyl-L-lysyl-D-alanyl-D-alanine + UDP-N-acetyl-alpha-D-glucosamine(2-) → proton + Undecaprenyl-diphospho-N-acetylmuramoyl-(N-acetylglucosamine)-L-alanyl-gamma-D-glutamyl-L-lysyl-D-alanyl-D-alanine + UDP | cytosol | 2.4.1.227 | g.215864.CDS.1718 | -
glutamine synthetase (uaaGgla) | ATP + Ammonium + Undecaprenyl-diphospho-N-acetylmuramoyl-(N-acetylglucosamine)-L-alanyl-gamma-D-glutamyl-L-lysyl-D-alanyl-D-alanine → ADP + proton + hydrogenphosphate + Undecaprenyl-diphospho-N-acetylmuramoyl-(N-acetylglucosamine)-L-alanyl-D-isoglutaminyl-L-lysyl-D-alanyl-D-alanine | cytosol | 6.3.1.2, 6.3.5.- | g.215864.CDS.639 or g.215864.CDS.623 | -
phospho-N-acetylmuramoyl-pentapeptide-transferase (meso-2,6-diaminopimelate) | Undecaprenyl phosphate + UDP-N-acetylmuramoyl-L-alanyl-D-glutamyl-meso-2,6-diaminopimeloyl-D-alanyl-D-alanine → Undecaprenyl-diphospho-N-acetylmuramoyl-L-alanyl-D-glutamyl-meso-2,6-diaminopimeloyl-D-alanyl-D-alanine + UMP | cytosol | 2.7.8.13 | g.215864.CDS.2816 | -
UDP-N-acetylglucosamine-N-acetylmuramyl-(pentapeptide)pyrophosphoryl-undecaprenol N-acetylglucosamine transferase | UDP-N-acetyl-alpha-D-glucosamine(2-) + Undecaprenyl-diphospho-N-acetylmuramoyl-L-alanyl-D-glutamyl-meso-2,6-diaminopimeloyl-D-alanyl-D-alanine → proton + Undecaprenyl-diphospho-N-acetylmuramoyl-(N-acetylglucosamine)-L-ala-D-glu-meso-2,6-diaminopimeloyl-D-ala-D-ala + UDP | cytosol | 2.4.1.227 | g.215864.CDS.1718 | -
glutamine synthetase (uaagmda) | ATP + Ammonium + Undecaprenyl-diphospho-N-acetylmuramoyl-(N-acetylglucosamine)-L-ala-D-glu-meso-2,6-diaminopimeloyl-D-ala-D-ala → ADP + proton + hydrogenphosphate + Undecaprenyl-diphospho-N-acetylmuramoyl-(N-acetylglucosamine)-L-alanyl-D-glutaminyl-meso-2,6-diaminopimeloyl-D-alanyl-D-alanine | cytosol | 6.3.1.2 | g.215864.CDS.639 or g.215864.CDS.623 | -
Peptidoglycan subunit synthesis | Peptidoglycan polymer (n-1 subunits) + proton + Undecaprenyl-diphospho-N-acetylmuramoyl-(N-acetylglucosamine)-L-ala-D-glu-meso-2,6-diaminopimeloyl-D-ala-D-ala → Peptidoglycan polymer (n subunits) + carbon dioxide + Undecaprenyl diphosphate | cytosol | - | g.215864.CDS.3095 or g.215864.CDS.4661 or g.215864.CDS.2556 | -
undecaprenyl-diphosphatase | Water + Undecaprenyl diphosphate → proton + hydrogenphosphate + Undecaprenyl phosphate | cytosol | - | g.215864.CDS.2712 or g.215864.CDS.1255 | -
Teichoic acid glucose substituted export | Peptidoglycan polymer (n-1 subunits) + Prenol-45n teichoic acid-glucose substituted ⇌ glycerol teichoic acid (n=45), linked, glucose substituted + Undecaprenyl phosphate | cytosol | - | g.215864.CDS.2730 and g.215864.CDS.35 | -
Teichoic acid unsubstituted export | Peptidoglycan polymer (n-1 subunits) + Prenol-45n teichoic acid ⇌ glycerol teichoic acid (n=45), linked, unsubstituted + Undecaprenyl phosphate | cytosol | - | g.215864.CDS.35 and g.215864.CDS.2730 | -
Polyglycerol-phosphate alpha-glucosyltransferase | Prenol-45n teichoic acid + 45 UDPglucose ⇌ 45 proton + Prenol-45n teichoic acid-glucose substituted + 45 UDP | cytosol | - | unknown gene | -
Ethanolamine ammonia-lyase | Ethanolamine → acetaldehyde + Ammonium | cytosol | 4.3.1.7 | g.215864.CDS.3059 or g.215864.CDS.3371 or g.215864.CDS.2758 | -
glucosamine-1-phosphate N-acetyltransferase | Acetyl-CoA + D-Glucosamine 1-phosphate → N-Acetyl-D-glucosamine 1-phosphate + Coenzyme A + proton | cytosol | 2.3.1.157, 2.3.1.4 | g.215864.CDS.3091 and unknown gene | -
glutamine synthetase (uaaAgld) | ATP + Ammonium + Undecaprenyl-diphospho-N-acetylmuramoyl-(N-acetylglucosamine)-L-alanyl-D-glutamyl-L-lysyl-D-alanyl-D-alanine → ADP + proton + hydrogenphosphate + Undecaprenyl-diphospho-N-acetylmuramoyl-(N-acetylglucosamine)-L-alanyl-D-glutaminyl-L-lysyl-D-alanyl-D-alanine | cytosol | 6.3.1.2 | g.215864.CDS.639 or g.215864.CDS.623 | -
Hexadecanoyl(palmitoyl)-glycerol-3-phosphate O-acyltransferase | Glycerol 3-phosphate + fa6coa,Iso-C16:0 CoA Isohexadecanoyl-CoA ⇌ 1-hexadecanoyl-sn-glycerol 3-phosphate + Coenzyme A | cytosol | - | g.215864.CDS.4673 and g.215864.CDS.1538 | -
isoheptadecanoyl-UDP-glucosyltransferase (monoglucosyl) | 1,2-Diisoheptadecanoyl-sn-glycerol + UDPglucose ⇌ proton + Monoglucosyl-1,2 diisoheptadecanoylglycerol + UDP | cytosol | - | unknown gene | -
isoheptadecanoyl-UDP-glucosyltransferase (diglucosyl) | Monoglucosyl-1,2 diisoheptadecanoylglycerol + UDPglucose ⇌ Diglucosyl-1,2 diisoheptadecanoylglycerol + proton + UDP | cytosol | - | unknown gene | -
isoheptadecanoyl-lipoteichoic acid synthesis (n=24), linked, unsubstituted | 24 CDPglycerol + Diglucosyl-1,2 diisoheptadecanoylglycerol ⇌ 24 CMP + 24 proton + Isoheptadecanoyllipoteichoic acid (n=24), linked, unsubstituted | cytosol | - | g.215864.CDS.2391 or g.215864.CDS.815 | -
Isoheptadecanoyl-lipoteichoic acid synthesis n=24 linked glucose substituted | Isoheptadecanoyllipoteichoic acid (n=24), linked, unsubstituted + 24 UDPglucose ⇌ 24 proton + Isoheptadecanoyllipoteichoic acid (n=24), linked, glucose substituted + 24 UDP | cytosol | - | unknown gene | -
Isoheptadecanoyl-lipoteichoic acid synthesis n=24 unlinked D-alanine substituted | 24 D-alanine + 24 ATP + Isoheptadecanoyllipoteichoic acid (n=24), linked, unsubstituted → 24 AMP + 24 Water + Isoheptadecanoyllipoteichoic acid (n=24), linked, D-alanine substituted + 24 Diphosphate | cytosol | - | unknown gene | -
isoheptadecanoyl-lipoteichoic acid synthesis (n=24), linked, N-acetylglucosamine substituted | Isoheptadecanoyllipoteichoic acid (n=24), linked, unsubstituted + 24 UDP-N-acetyl-alpha-D-glucosamine(2-) ⇌ 24 proton + Isoheptadecanoyllipoteichoic acid (n=24), linked, N-acetyl-D-glucosamine + 24 UDP | cytosol | - | unknown gene | -
phosphoglucosamine mutase | D-Glucosamine 1-phosphate ⇌ D-Glucosamine 6-phosphate | cytosol | 5.4.2.10 | g.215864.CDS.2605 or g.215864.CDS.2825 | -
Stearoyl-glycerol-3-phosphate O-acyltransferase | Glycerol 3-phosphate + Stearoyl-CoA (n-C18:0CoA) → 1-octadecanoyl-sn-glycerol 3-phosphate + Coenzyme A | cytosol | - | g.215864.CDS.1538 and g.215864.CDS.4673 | -
Stearoyl-UDP-glucosyltransferase monoglucosyl | 1,2-Diacyl-sn-glycerol (dioctadecanoyl, n-C18:0) + UDPglucose → proton + Monoglucosyl-1,2 distearoylglycerol + UDP | cytosol | - | unknown gene | -
Stearoyl-UDP-glucosyltransferase diglucosyl | Monoglucosyl-1,2 distearoylglycerol + UDPglucose → Diglucosyl-1,2 distearoylglycerol + proton + UDP | cytosol | - | unknown gene | -
stearoyl-lipoteichoic acid synthesis (n=24), linked, unsubstituted | 24 CDPglycerol + Diglucosyl-1,2 distearoylglycerol ⇌ 24 CMP + 24 proton + Stearoyllipoteichoic acid (n=24), linked, unsubstituted | cytosol | - | g.215864.CDS.2391 or g.215864.CDS.815 | -
Stearoyl-lipoteichoic acsd synthesis n=24 linked glucose substituted | Stearoyllipoteichoic acid (n=24), linked, unsubstituted + 24 UDPglucose ⇌ 24 proton + Stearoyllipoteichoic acid (n=24), linked, glucose substituted + 24 UDP | cytosol | - | unknown gene | -
Stearoyl-lipoteichoic acid synthesis n=24 unlinked D-alanine substituted | 24 D-alanine + 24 ATP + Stearoyllipoteichoic acid (n=24), linked, unsubstituted → 24 AMP + 24 Water + 24 Diphosphate + Stearoyllipoteichoic acid (n=24), linked, D-alanine substituted | cytosol | - | unknown gene | -
stearoyl-lipoteichoic acid synthesis (n=24), linked, N-acetylglucosamine substituted | Stearoyllipoteichoic acid (n=24), linked, unsubstituted + 24 UDP-N-acetyl-alpha-D-glucosamine(2-) ⇌ 24 proton + Stearoyllipoteichoic acid (n=24), linked, N-acetyl-D-glucosamine + 24 UDP | cytosol | - | unknown gene | -
Tetradecanoyl-CoA(myristoyl)-glycerol-3-phosphate O-acyltransferase | Glycerol 3-phosphate + Tetradecanoyl-CoA (n-C14:0CoA) ⇌ 1-tetradecanoyl-sn-glycerol 3-phosphate + Coenzyme A | cytosol | - | g.215864.CDS.1538 and g.215864.CDS.4673 | -
DTDP-4-Dehydrorhamnose 3, 5-Epimerase | dTDP-4-dehydro-6-deoxy-alpha-D-glucose(2-) → dTDP-4-dehydro-6-deoxy-L-mannose(2-) | cytosol | 5.1.3.13 | g.215864.CDS.910 | -
myristoyl-lipoteichoic acid synthesis (n=24), linked, unsubstituted | 24 CDPglycerol + Diglucosyl-1,2 dimyristoylglycerol ⇌ 24 CMP + 24 proton + Myristoyllipoteichoic acid (n=24), linked, unsubstituted | cytosol | - | g.215864.CDS.815 or g.215864.CDS.2391 | -
palmitoyl-lipoteichoic acid synthesis (n=24), linked, unsubstituted | 24 CDPglycerol + Diglucosyl-1,2 dipalmitoylglycerol ⇌ 24 CMP + 24 proton + Palmitoyllipoteichoic acid (n=24), linked, unsubstituted | cytosol | - | g.215864.CDS.815 or g.215864.CDS.2391 | -
anteisopentadecanoyl-lipoteichoic acid synthesis (n=24), linked, unsubstituted | 24 CDPglycerol + Diglucosyl-1,2 dianteisopentadecanoylglycerol ⇌ Anteisopentadecanoyllipoteichoic acid (n=24), linked, unsubstituted + 24 CMP + 24 proton | cytosol | - | g.215864.CDS.815 or g.215864.CDS.2391 | -
anteisoheptadecanoyl-lipoteichoic acid synthesis (n=24), linked, unsubstituted | 24 CDPglycerol + Diglucosyl-1,2 dianteisoheptadecanoylglycerol ⇌ Anteisoheptadecanoyllipoteichoic acid (n=24), linked, unsubstituted + 24 CMP + 24 proton | cytosol | - | g.215864.CDS.815 or g.215864.CDS.2391 | -
Anteisoheptadecanoyl-lipoteichoic acid synthesis n=24 linked glucose substituted | Anteisoheptadecanoyllipoteichoic acid (n=24), linked, unsubstituted + 24 UDPglucose ⇌ Anteisoheptadecanoyllipoteichoic acid (n=24), linked, glucose substituted + 24 proton + 24 UDP | cytosol | - | unknown gene | -
Anteisoheptadecanoyl-lipoteichoic acid synthesis n=24 unlinked D-alanine substituted | Anteisoheptadecanoyllipoteichoic acid (n=24), linked, unsubstituted + 24 D-alanine + 24 ATP → Anteisoheptadecanoyllipoteichoic acid (n=24), linked, D-alanine substituted + 24 AMP + 24 Water + 24 Diphosphate | cytosol | - | unknown gene | -
anteisoheptadecanoyl-lipoteichoic acid synthesis (n=24), linked, N-acetylglucosamine substituted | Anteisoheptadecanoyllipoteichoic acid (n=24), linked, unsubstituted + 24 UDP-N-acetyl-alpha-D-glucosamine(2-) ⇌ Anteisoheptadecanoyllipoteichoic acid (n=24), linked, N-acetyl-D-glucosamine + 24 proton + 24 UDP | cytosol | - | unknown gene | -
isotetradecanoyl-lipoteichoic acid synthesis (n=24), linked, unsubstituted | 24 CDPglycerol + Diglucosyl-1,2 diisotetradecanoylglycerol ⇌ 24 CMP + 24 proton + Isotetradecanoyllipoteichoic acid (n=24), linked, unsubstituted | cytosol | - | g.215864.CDS.2391 or g.215864.CDS.815 | -
isopentadecanoyl-lipoteichoic acid synthesis (n=24), linked, unsubstituted | 24 CDPglycerol + Diglucosyl-1,2 diisopentadecanoylglycerol ⇌ 24 CMP + 24 proton + Isopentadecanoyllipoteichoic acid (n=24), linked, unsubstituted | cytosol | - | g.215864.CDS.2391 or g.215864.CDS.815 | -
isohexadecanoyl-lipoteichoic acid synthesis (n=24), linked, unsubstituted | 24 CDPglycerol + Diglucosyl-1,2 diisohexadecanoylglycerol ⇌ 24 CMP + 24 proton + Isohexadecanoyllipoteichoic acid (n=24), linked, unsubstituted | cytosol | - | g.215864.CDS.2391 or g.215864.CDS.815 | -
UDP-N-acetylenolpyruvoylglucosamine reductase | proton + Nicotinamide adenine dinucleotide phosphate - reduced + UDP-N-acetyl-3-O-(1-carboxyvinyl)-D-glucosamine → Nicotinamide adenine dinucleotide phosphate + UDP-N-acetylmuramate | cytosol | 1.3.1.98 | g.215864.CDS.3345 | -
UDP-N-acetylmuramoyl-L-alanine synthetase | L-alanine + ATP + UDP-N-acetylmuramate → ADP + proton + hydrogenphosphate + UDP-N-acetylmuramoyl-L-alanine | cytosol | 6.3.2.8 | g.215864.CDS.1362 | -
UDP-N-acetylmuramoyl-L-alanyl-D-glutamate synthetase | ATP + D-Glutamate + UDP-N-acetylmuramoyl-L-alanine → ADP + proton + hydrogenphosphate + UDP-N-acetylmuramoyl-L-alanyl-D-glutamate | cytosol | 6.3.2.9 | g.215864.CDS.2589 | -
UDP-N-acetylmuramoyl-L-alanyl-D-glutamyl-meso-2,6-diaminopimelate synthetase | meso-2,6-Diaminoheptanedioate + ATP + UDP-N-acetylmuramoyl-L-alanyl-D-glutamate → ADP + proton + hydrogenphosphate + UDP-N-acetylmuramoyl-L-alanyl-D-gamma-glutamyl-meso-2,6-diaminopimelate | cytosol | 6.3.2.13 | g.215864.CDS.4403 | -
UDP-N-acetylmuramoyl-L-alanyl-D-glutamyl-meso-2,6-diaminopimeloyl-D-alanyl-D-alanine synthetase | D-Alanyl-D-alanine + ATP + UDP-N-acetylmuramoyl-L-alanyl-D-gamma-glutamyl-meso-2,6-diaminopimelate → ADP + proton + hydrogenphosphate + UDP-N-acetylmuramoyl-L-alanyl-D-glutamyl-meso-2,6-diaminopimeloyl-D-alanyl-D-alanine | cytosol | 6.3.2.10 | g.215864.CDS.4504 | -
Undecaprenyl diphosphate synthase | Farnesyl diphosphate + 8 Isopentenyl diphosphate → 8 Diphosphate + Undecaprenyl diphosphate | cytosol | 2.5.1, 2.5.1.31, 2.5.1. | unknown gene | -
URFGTT | 2-Octaprenyl-6-methoxy-1,4-benzoquinone + S-Adenosyl-L-methionine → 2-Octaprenyl-3-methyl-6-methoxy-1,4-benzoquinone + S-Adenosyl-L-homocysteine + proton | cytosol | 2.1.1.163, 2.1.1.201 | g.215864.CDS.2055 | -

Genes: g.215864.CDS.2816, g.215864.CDS.815, g.215864.CDS.2391, g.215864.CDS.3059, g.215864.CDS.3371, g.215864.CDS.2758, g.215864.CDS.3091, g.215864.CDS.639, g.215864.CDS.623, g.215864.CDS.4673, g.215864.CDS.1538, g.215864.CDS.3095, g.215864.CDS.4661, g.215864.CDS.2556, g.215864.CDS.2605, g.215864.CDS.2825, g.215864.CDS.910, g.215864.CDS.868, g.215864.CDS.2730, g.215864.CDS.35, g.215864.CDS.4403, g.215864.CDS.1718, g.215864.CDS.2589, g.215864.CDS.1362, g.215864.CDS.3345, g.215864.CDS.2712, g.215864.CDS.1255, g.215864.CDS.4504, g.215864.CDS.2055

Subsystem: Cell wall biosynthesis